A KEGG organism pathway
Organism: Francisella hispaniensis FSC454 (Prokaryotes > Bacteria > other Gammaproteobacteria > Francisella)
Projected from a reference pathway through KEGG orthologs, so not all of it need apply to this organism.

Reactions
* UDP-N-acetyl-alpha-D-glucosamine => UDP-N-acetyl-3-(1-carboxyvinyl)-D-glucosamine. Phosphoenolpyruvate + UDP-N-acetyl-alpha-D-glucosamine <=> UDP-N-acetyl-3-(1-carboxyvinyl)-D-glucosamine + Orthophosphate (R00660, EC 2.5.1.7). Catalysed by UDP-N-acetylglucosamine 1-carboxyvinyltransferase: FSC454_02075.
* UDP-N-acetyl-3-(1-carboxyvinyl)-D-glucosamine => UDP-N-acetylmuramate. UDP-N-acetylmuramate + NAD+ <=> UDP-N-acetyl-3-(1-carboxyvinyl)-D-glucosamine + NADH + H+ (R03191, EC 1.3.1.98). Catalysed by UDP-N-acetylmuramate dehydrogenase: FSC454_02080.
* UDP-N-acetylmuramate => UDP-N-acetylmuramoyl-L-alanine. ATP + UDP-N-acetylmuramate + L-Alanine <=> ADP + Orthophosphate + UDP-N-acetylmuramoyl-L-alanine (R03193, EC 6.3.2.8). Catalysed by UDP-N-acetylmuramate--alanine ligase: FSC454_00270.
* UDP-N-acetylmuramoyl-L-alanine => UDP-N-acetylmuramoyl-L-alanyl-D-glutamate. ATP + UDP-N-acetylmuramoyl-L-alanine + D-Glutamate <=> ADP + Orthophosphate + UDP-N-acetylmuramoyl-L-alanyl-D-glutamate (R02783, EC 6.3.2.9). Catalysed by UDP-N-acetylmuramoylalanine--D-glutamate ligase: FSC454_03950.
* UDP-N-acetylmuramoyl-L-alanyl-gamma-D-glutamyl-L-lysine + D-Alanyl-D-alanine => UDPMurNAc(oyl-L-Ala-D-gamma-Glu-L-Lys-D-Ala-D-Ala). ATP + UDP-N-acetylmuramoyl-L-alanyl-gamma-D-glutamyl-L-lysine + D-Alanyl-D-alanine <=> ADP + Orthophosphate + UDPMurNAc(oyl-L-Ala-D-gamma-Glu-L-Lys-D-Ala-D-Ala) (R04573, EC 6.3.2.10). Catalysed by UDP-N-acetylmuramoyl-tripeptide--D-alanyl-D-alanine ligase: FSC454_02420.
* UDPMurNAc(oyl-L-Ala-D-gamma-Glu-L-Lys-D-Ala-D-Ala) + di-trans,poly-cis-Undecaprenyl phosphate => MurAc(oyl-L-Ala-D-gamma-Glu-L-Lys-D-Ala-D-Ala)-diphospho-undecaprenol. UDPMurNAc(oyl-L-Ala-D-gamma-Glu-L-Lys-D-Ala-D-Ala) + di-trans,poly-cis-Undecaprenyl phosphate <=> UMP + MurAc(oyl-L-Ala-D-gamma-Glu-L-Lys-D-Ala-D-Ala)-diphospho-undecaprenol (R05629, EC 2.7.8.13). Catalysed by phospho-N-acetylmuramoyl-pentapeptide-transferase: FSC454_03945.
* MurAc(oyl-L-Ala-D-gamma-Glu-L-Lys-D-Ala-D-Ala)-diphospho-undecaprenol => Undecaprenyl-diphospho-N-acetylmuramoyl-(N-acetylglucosamine)-L-alanyl-gamma-D-glutamyl-L-lysyl-D-alanyl-D-alanine. MurAc(oyl-L-Ala-D-gamma-Glu-L-Lys-D-Ala-D-Ala)-diphospho-undecaprenol + UDP-N-acetyl-alpha-D-glucosamine <=> Undecaprenyl-diphospho-N-acetylmuramoyl-(N-acetylglucosamine)-L-alanyl-gamma-D-glutamyl-L-lysyl-D-alanyl-D-alanine + UDP (R05662, EC 2.4.1.227). Catalysed by UDP-N-acetylglucosamine--N-acetylmuramyl-(pentapeptide) pyrophosphoryl-undecaprenol N-acetylglucosamine transferase: FSC454_04100.
* UDP-N-acetylmuramoyl-L-alanyl-D-glutamate => UDP-N-acetylmuramoyl-L-alanyl-gamma-D-glutamyl-meso-2,6-diaminopimelate. ATP + UDP-N-acetylmuramoyl-L-alanyl-D-glutamate + meso-2,6-Diaminoheptanedioate <=> ADP + Orthophosphate + UDP-N-acetylmuramoyl-L-alanyl-gamma-D-glutamyl-meso-2,6-diaminopimelate (R02788, EC 6.3.2.13). Catalysed by UDP-N-acetylmuramoyl-L-alanyl-D-glutamate--2,6-diaminopimelate ligase: FSC454_02410.
* UDP-N-acetylmuramoyl-L-alanyl-gamma-D-glutamyl-meso-2,6-diaminopimelate + D-Alanyl-D-alanine => UDP-N-acetylmuramoyl-L-alanyl-D-glutamyl-6-carboxy-L-lysyl-D-alanyl-D-alanine. ATP + UDP-N-acetylmuramoyl-L-alanyl-gamma-D-glutamyl-meso-2,6-diaminopimelate + D-Alanyl-D-alanine <=> ADP + Orthophosphate + UDP-N-acetylmuramoyl-L-alanyl-D-glutamyl-6-carboxy-L-lysyl-D-alanyl-D-alanine (R04617, EC 6.3.2.10). Catalysed by UDP-N-acetylmuramoyl-tripeptide--D-alanyl-D-alanine ligase: FSC454_02420.
* UDP-N-acetylmuramoyl-L-alanyl-D-glutamyl-6-carboxy-L-lysyl-D-alanyl-D-alanine + di-trans,poly-cis-Undecaprenyl phosphate => Undecaprenyl-diphospho-N-acetylmuramoyl-L-alanyl-D-glutamyl-meso-2,6-diaminopimeloyl-D-alanyl-D-alanine. UDP-N-acetylmuramoyl-L-alanyl-D-glutamyl-6-carboxy-L-lysyl-D-alanyl-D-alanine + di-trans,poly-cis-Undecaprenyl phosphate <=> UMP + Undecaprenyl-diphospho-N-acetylmuramoyl-L-alanyl-D-glutamyl-meso-2,6-diaminopimeloyl-D-alanyl-D-alanine (R05630, EC 2.7.8.13). Catalysed by phospho-N-acetylmuramoyl-pentapeptide-transferase: FSC454_03945.
* Undecaprenyl-diphospho-N-acetylmuramoyl-L-alanyl-D-glutamyl-meso-2,6-diaminopimeloyl-D-alanyl-D-alanine => Undecaprenyl-diphospho-N-acetylmuramoyl-(N-acetylglucosamine)-L-alanyl-D-glutamyl-meso-2,6-diaminopimeloyl-D-alanyl-D-alanine. Undecaprenyl-diphospho-N-acetylmuramoyl-L-alanyl-D-glutamyl-meso-2,6-diaminopimeloyl-D-alanyl-D-alanine + UDP-N-acetyl-alpha-D-glucosamine <=> Undecaprenyl-diphospho-N-acetylmuramoyl-(N-acetylglucosamine)-L-alanyl-D-glutamyl-meso-2,6-diaminopimeloyl-D-alanyl-D-alanine + UDP (R05032, EC 2.4.1.227). Catalysed by UDP-N-acetylglucosamine--N-acetylmuramyl-(pentapeptide) pyrophosphoryl-undecaprenol N-acetylglucosamine transferase: FSC454_04100.
* UDP-N-acetyl-3-(1-carboxyvinyl)-D-glucosamine => UDP-N-acetylmuramate. UDP-N-acetylmuramate + NADP+ <=> UDP-N-acetyl-3-(1-carboxyvinyl)-D-glucosamine + NADPH + H+ (R03192, EC 1.3.1.98). Catalysed by UDP-N-acetylmuramate dehydrogenase: FSC454_02080.
* D-Alanine <=> D-Alanyl-D-alanine. ATP + 2 D-Alanine <=> ADP + Orthophosphate + D-Alanyl-D-alanine (R01150, EC 6.3.2.4). Catalysed by D-alanine-D-alanine ligase: FSC454_00725.
* trans,trans-Farnesyl diphosphate => di-trans,poly-cis-Undecaprenyl diphosphate. trans,trans-Farnesyl diphosphate + 8 Isopentenyl diphosphate <=> di-trans,poly-cis-Undecaprenyl diphosphate + 8 Diphosphate (R06447, EC 2.5.1.31). Catalysed by undecaprenyl diphosphate synthase: FSC454_01080.

Other genes on the map
* FSC454_05765: D-alanyl-D-alanine carboxypeptidase [K07258; EC 3.4.16.4]
* FSC454_05815: D-alanyl-D-alanine carboxypeptidase/D-alanyl-D-alanine-endopeptidase [K07259; EC 3.4.16.4, 3.4.21.-]
* FSC454_02855: D-alanyl-D-alanine carboxypeptidase/D-alanyl-D-alanine-endopeptidase [K07259; EC 3.4.16.4, 3.4.21.-]
* FSC454_04955: D-alanyl-D-alanine carboxypeptidase [K07260; EC 3.4.17.14]

The pathway described above: Peptidoglycan biosynthesis - Francisella hispaniensis FSC454
KEGG pathway fhi00550
Class: Metabolism > Glycan biosynthesis and metabolism
